Pathway: Glycine, serine and threonine metabolism - Moraxella sp. K02
KEGG pathway mork00260
Organism: Moraxella sp. K02 (Prokaryotes > Bacteria > other Gammaproteobacteria > Moraxella)
Genes are placed on KEGG's reference pathway by orthology. The organism may not use every step.
Only part of this genome's gene assignments is listed here.
Class: Metabolism > Amino acid metabolism

Serine is derived from 3-phospho-D-glycerate, an intermediate of glycolysis, and glycine is derived from serine. Threonine is an essential amino acid, which animals cannot synthesize. In bacteria and plants, threonine is derived from aspartate.

## Serine biosynthesis, glycerate-3P => serine (module M00020, complete in this genome)
Step 1: 3-Phospho-D-glycerate <=> 3-Phosphonooxypyruvate. 3-Phospho-D-glycerate + NAD+ <=> 3-Phosphonooxypyruvate + NADH + H+ (R01513, EC 1.1.1.95). Catalysed by D-3-phosphoglycerate dehydrogenase / 2-oxoglutarate reductase: serA (MOXK02_01630).
Step 2: 3-Phosphonooxypyruvate <=> O-Phospho-L-serine. O-Phospho-L-serine + 2-Oxoglutarate <=> 3-Phosphonooxypyruvate + L-Glutamate (R04173, EC 2.6.1.52). Catalysed by phosphoserine aminotransferase: serC (MOXK02_13630).
Step 3: O-Phospho-L-serine => L-Serine. O-Phospho-L-serine + H2O <=> L-Serine + Orthophosphate (R00582, EC 3.1.3.3). Catalysed by phosphoserine phosphatase: MOXK02_03450.

## Glycine cleavage system (module M00621, complete in this genome)
Step 1: Glycine + Lipoylprotein <=> [Protein]-S8-aminomethyldihydrolipoyllysine + CO2 (R03425, EC 1.4.4.2). Catalysed by glycine cleavage system P protein (glycine dehydrogenase): gcvP (MOXK02_14080).
Step 2: [Protein]-S8-aminomethyldihydrolipoyllysine + Tetrahydrofolate <=> Dihydrolipoylprotein + 5,10-Methylenetetrahydrofolate + Ammonia (R04125, EC 2.1.2.10). Catalysed by glycine cleavage system T protein (aminomethyltransferase): gcvT (MOXK02_14040).
Step 3: Dihydrolipoylprotein => Lipoylprotein. Dihydrolipoylprotein + NAD+ <=> Lipoylprotein + NADH + H+ (R03815, EC 1.8.1.4). Catalysed by dihydrolipoyl dehydrogenase: lpdA (MOXK02_19880).
Step 4: From the substrate of step 2: Glycine + Tetrahydrofolate => Ammonia + 5,10-Methylenetetrahydrofolate. Glycine + Tetrahydrofolate + NAD+ <=> 5,10-Methylenetetrahydrofolate + Ammonia + CO2 + NADH + H+ (R01221, EC 1.4.1.27). Catalysed by glycine cleavage system P protein (glycine dehydrogenase): gcvP; dihydrolipoyl dehydrogenase: lpdA; glycine cleavage system T protein (aminomethyltransferase): gcvT; glycine cleavage system H protein: gcvH (MOXK02_14060).

## Threonine biosynthesis, aspartate => homoserine => threonine (module M00018, partly present)
Step 1: L-Aspartate => 4-Phospho-L-aspartate. ATP + L-Aspartate <=> ADP + 4-Phospho-L-aspartate (R00480, EC 2.7.2.4). Catalysed by aspartate kinase: MOXK02_13070.
Step 2: 4-Phospho-L-aspartate => L-Aspartate 4-semialdehyde. L-Aspartate 4-semialdehyde + Orthophosphate + NADP+ <=> 4-Phospho-L-aspartate + NADPH + H+ (R02291, EC 1.2.1.11). Catalysed by aspartate-semialdehyde dehydrogenase: asd_1 (MOXK02_06500).
Step 3: L-Aspartate 4-semialdehyde <=> L-Homoserine. Reaction R01773 or R01775.
Step 4: L-Homoserine => O-Phospho-L-homoserine. Reaction R01771.
Step 5: O-Phospho-L-homoserine => L-Threonine. O-Phospho-L-homoserine + H2O <=> L-Threonine + Orthophosphate (R01466, EC 4.2.3.1). Catalysed by threonine synthase: thrC (MOXK02_22180).

## Further reactions
L-Serine => Pyruvate. L-Serine <=> Pyruvate + Ammonia (R00220, EC 4.3.1.19). Catalysed by threonine dehydratase: ilvA (MOXK02_08540).
Creatine => Sarcosine. Creatine + H2O <=> Sarcosine + Urea (R01566, EC 3.5.3.3). Catalysed by creatinase: MOXK02_21130.
L-Threonine => 2-Oxobutanoate. L-Threonine <=> 2-Oxobutanoate + Ammonia (R00996, EC 4.3.1.19). Catalysed by threonine dehydratase: ilvA.
L-Serine => Phosphatidylserine. CDP-diacylglycerol + L-Serine <=> CMP + Phosphatidylserine (R01800, EC 2.7.8.8). Catalysed by CDP-diacylglycerol---serine O-phosphatidyltransferase: pssA (MOXK02_10610).
L-Serine => L-Tryptophan. L-Serine + Indoleglycerol phosphate <=> L-Tryptophan + D-Glyceraldehyde 3-phosphate + H2O (R02722, EC 4.2.1.20). Catalysed by tryptophan synthase alpha chain: trpA (MOXK02_05120).
2-Phospho-D-glycerate <=> 3-Phospho-D-glycerate (R01518, EC 5.4.2.12). Catalysed by 2,3-bisphosphoglycerate-independent phosphoglycerate mutase: gpmI (MOXK02_12470).

## Modules complete in this genome
Serine biosynthesis, glycerate-3P => serine (M00020)
Glycine cleavage system (M00621)
